Fatty acid biosynthesis in Streptococcus equi subsp. zooepidemicus
Subsystem of 40041.89 (emmamglass/Bacterial_Pathogens_GENRE_Database), a genome-scale metabolic model of Streptococcus equi subsp. zooepidemicus. It holds 40 reactions and 16 genes.
The model file names no subsystems; reactions are grouped by the subsystem or pathway that their identifiers have in BiGG, VMH, KEGG or MetaCyc, so a group may be only a fragment of its pathway.
The model names genes by KEGG entries, such as sezo:SeseC_00486. These are probably homologs, not this organism's own genes.

reaction | equation | compartment | EC | gene rule | PMID
ACCOACr | ATP + Acetyl-CoA + H2CO3 => Malonyl-CoA + ADP + Phosphate + H+ | cytosol | 6.4.1.2 | sezo:SeseC_00486 or seu:SEQ_0488 or seq:SZO_15660 or sez:Sez_0412 | -
FabD | H+ + Malonyl-CoA + ACP <=> CoA + Malonyl-acyl-carrierprotein- | cytosol | 2.3.1.39, 2.3.1.85, 2.3.1.86 | cce:Ccel_2380 or seu:SEQ_0481 | -
3-oxo-hexanoyl-[acyl-carrier protein] synthase | Butyryl-ACP + Malonyl-acyl-carrierprotein- <=> CO2 + 3-Oxohexanoyl-[acp] + ACP | cytosol | 2.3.1.179, 2.3.1.180, 2.3.1.41 | seu:SEQ_0483 or ppsc:EHS13_15185 | -
3-Hydroxyhexanoyl-[Acyl-Carrier Protein] Reductase | D-3-Hydroxyhexanoyl-[acp] + NADP <=> NADPH + 3-Oxohexanoyl-[acp] | cytosol | 1.1.1.100, 2.3.1.85, 2.3.1.86 | seu:SEQ_1668 or sez:Sez_0410 | -
3-oxoacyl-[acyl-carrier-protein] synthase | Myristoyl-ACP + Malonyl-acyl-carrierprotein- <=> 3-oxohexadecanoyl-acp + CO2 + ACP | cytosol | 2.3.1.179, 2.3.1.180, 2.3.1.41 | seu:SEQ_0483 or ppsc:EHS13_15185 | -
(3R)-3-Hydroxypalmitoyl-[acyl-carrier-protein]:NADP+ oxidoreductase | R-3-hydroxypalmitoyl-acyl-carrierprotein- + NADP + 2 H+ <=> NADPH + 3-oxohexadecanoyl-acp | cytosol | 1.1.1.100, 2.3.1.85, 2.3.1.86 | seu:SEQ_1668 or sez:Sez_0410 | -
3-oxo-decanoyl-[acyl-carrier protein] synthase | Octanoyl-ACP + Malonyl-acyl-carrierprotein- <=> 3-oxodecanoyl-acp + CO2 + ACP | cytosol | 2.3.1.179, 2.3.1.180, 2.3.1.41 | seu:SEQ_0483 or ppsc:EHS13_15185 | -
(3R)-3-Hydroxydecanoyl-[acyl-carrier-protein]:NADP+ oxidoreductase | (R)-3-Hydroxydecanoyl-[acyl-carrier protein] + NADP <=> NADPH + H+ + 3-oxodecanoyl-acp | cytosol | 1.1.1.100, 2.3.1.85, 2.3.1.86 | seu:SEQ_1668 or sez:Sez_0410 | -
Beta-Ketoacyl-Acp Synthetase | Dodecanoyl-ACP + Malonyl-acyl-carrierprotein- <=> 3-oxotetradecanoyl-acp + CO2 + ACP | cytosol | 2.3.1.179, 2.3.1.180, 2.3.1.41 | seu:SEQ_0483 or ppsc:EHS13_15185 | -
3-Oxo-Meristoyl-[Acyl-Carrier Protein] Reductase | HMA + NADP <=> NADPH + 3-oxotetradecanoyl-acp | cytosol | 1.1.1.100, 2.3.1.85, 2.3.1.86 | seu:SEQ_1668 or sez:Sez_0410 | -
3-oxo-octanoyl-[acyl-carrier protein] synthase | Hexanoyl-ACP + H+ + Malonyl-acyl-carrierprotein- <=> 3-oxooctanoyl-acp + CO2 + ACP | cytosol | 2.3.1.179, 2.3.1.180, 2.3.1.41 | seu:SEQ_0483 or ppsc:EHS13_15185 | -
(3R)-3-Hydroxyoctanoyl-[acyl-carrier-protein]:NADP+ oxidoreductase | (R)-3-Hydroxyoctanoyl-[acyl-carrier protein] + NADP <=> NADPH + H+ + 3-oxooctanoyl-acp | cytosol | 1.1.1.100, 2.3.1.85, 2.3.1.86 | seu:SEQ_1668 or sez:Sez_0410 | -
Acetoacetyl-[Acyl-Carrier Protein] Synthase | Acetyl-ACP + Malonyl-acyl-carrierprotein- <=> Acetoacetyl-ACP + CO2 + ACP | cytosol | 2.3.1.179, 2.3.1.180, 2.3.1.41 | seu:SEQ_0483 or ppsc:EHS13_15185 | -
(3R)-3-Hydroxybutanoyl-[acyl-carrier protein]:NADP+ oxidoreductase | (R)-3-Hydroxybutanoyl-[acyl-carrier protein] + NADP <=> NADPH + Acetoacetyl-ACP | cytosol | 1.1.1.100, 2.3.1.85, 2.3.1.86 | seu:SEQ_1668 or sez:Sez_0410 | -
3-oxo-dodecanoyl-[acyl-carrier protein] synthase | Decanoyl-ACP + Malonyl-acyl-carrierprotein- <=> 3-oxododecanoyl-acp + CO2 + ACP | cytosol | 2.3.1.179, 2.3.1.180, 2.3.1.41 | seu:SEQ_0483 or ppsc:EHS13_15185 | -
3-Oxo-Dodecanoyl-[Acyl-Carrier Protein] Reductase | D-3-Hydroxydodecanoyl-[acp] + NADP <=> NADPH + 3-oxododecanoyl-acp | cytosol | 1.1.1.100, 2.3.1.85, 2.3.1.86 | seu:SEQ_1668 or sez:Sez_0410 | -
3-Oxoacyl-[Acyl-Carrier-Protein] Synthase Homolog | hexadecanoyl-acp + H+ + Malonyl-acyl-carrierprotein- <=> 3-Oxostearoyl-[acp] + CO2 + ACP | cytosol | 2.3.1.-, 2.3.1.179, 2.3.1.41 | seu:SEQ_0483 or ppsc:EHS13_15185 | -
Fatty-Acyl-Acp Hydrolase (N-C8:0) | H2O + Octanoyl-ACP <=> octanoate + H+ + ACP | cytosol | 3.1.2.-, 3.1.2.14 | sez:Sez_1208 or bwe:BcerKBAB4_1779 | -
Fatty-Acyl-Acp Hydrolase (N-C10:0) | H2O + Decanoyl-ACP <=> Decanoate + H+ + ACP | cytosol | 3.1.2.-, 3.1.2.14 | sez:Sez_1208 or bwe:BcerKBAB4_1779 | -
3.1.2.21-RXN | H2O + Dodecanoyl-ACP <=> ddca + H+ + ACP | cytosol | 3.1.2.14, 3.1.2.21 | sez:Sez_1208 or bwe:BcerKBAB4_1779 | -
rxn11700 | H2O + Stearoyl-[acyl-carrier protein] <=> H+ + ocdca + ACP | cytosol | 3.1.2.14 | - | -
3-oxoacyl-[acyl-carrier-protein] reductase | NADPH + H+ + 3-Oxostearoyl-[acp] <=> 3-Hydroxystearoyl-[acp] + NADP | cytosol | 1.1.1.100 | seu:SEQ_1668 or sez:Sez_0410 | -
3-Hydroxyacyl-Thioester Dehydratase | 3-Hydroxystearoyl-[acp] <=> H2O + (2E)-Octadecenoyl-[acp] | cytosol | 4.2.1.- | sez:Sez_0413 | -
Trans-Octadec-2-Enoyl-[Acyl-Carrier-Protein] Reductase | Stearoyl-[acyl-carrier protein] + NAD <=> (2E)-Octadecenoyl-[acp] + NADH + H+ | cytosol | 1.3.1.-, 1.3.1.9 | seq:SZO_15720 | -
Acyl-Coenzyme A Ligase | Palmitate + ATP + CoA => Palmitoyl-CoA + PPi + AMP + H+ | cytosol | 6.2.1.3 | sezo:SeseC_01799 | -
2enoyl-acp reductase (c4:0) | NAD + Butyryl-ACP <=> But-2-enoyl-[acyl-carrier protein] + NADH + 2 H+ | cytosol | 1.3.1.9, 2.3.1.86 | seq:SZO_15720 | -
Crotonoyl-[Acyl-Carrier-Protein] Hydratase | (R)-3-Hydroxybutanoyl-[acyl-carrier protein] <=> H2O + But-2-enoyl-[acyl-carrier protein] | cytosol | 4.2.1.58 | sez:Sez_0413 | -
C-acyltransferase(decarboxylating, oxoacyl- and enoyl-reducing) | NAD + Myristoyl-ACP <=> (2E)-Tetradecenoyl-[acp] + NADH + 2 H+ | cytosol | 1.3.1.9, 2.3.1.86 | seq:SZO_15720 | -
Fatty-Acid Synthase | HMA <=> H2O + (2E)-Tetradecenoyl-[acp] | cytosol | 2.3.1.85, 2.3.1.86, 4.2.1.59 | sez:Sez_0413 | -
Trans Dodec-2-Enoyl-[Acp] Reductase | NAD + Dodecanoyl-ACP <=> (2E)-Dodecenoyl-[acp] + NADH + 2 H+ | cytosol | 1.3.1.9, 2.3.1.86 | seq:SZO_15720 | -
Fatty-Acid Synthase | D-3-Hydroxydodecanoyl-[acp] <=> H2O + (2E)-Dodecenoyl-[acp] | cytosol | 2.3.1.85, 2.3.1.86, 4.2.1.58 | sez:Sez_0413 | -
2enoyl-acp reductase (c16:0) | NAD + hexadecanoyl-acp <=> (2E)-Hexadecenoyl-[acp] + NADH + H+ | cytosol | 1.3.1.9, 2.3.1.86 | seq:SZO_15720 | -
Fatty-Acid Synthase | 2 H+ + R-3-hydroxypalmitoyl-acyl-carrierprotein- <=> H2O + (2E)-Hexadecenoyl-[acp] | cytosol | 2.3.1.85, 2.3.1.86, 4.2.1.61 | sez:Sez_0413 | -
Trans Oct-2-Enoyl-[Acp] Reductase | NAD + Octanoyl-ACP <=> (2E)-Octenoyl-[acp] + NADH + H+ | cytosol | 1.3.1.9, 2.3.1.86 | seq:SZO_15720 | -
Fatty-Acid Synthase | (R)-3-Hydroxyoctanoyl-[acyl-carrier protein] <=> H2O + (2E)-Octenoyl-[acp] | cytosol | 2.3.1.85, 2.3.1.86, 4.2.1.58 | sez:Sez_0413 | -
2enoyl-acp reductase (c10:0) | NAD + Decanoyl-ACP <=> (2E)-Decenoyl-[acp] + NADH + 2 H+ | cytosol | 1.3.1.9, 2.3.1.86 | seq:SZO_15720 | -
decenoyl-[acyl-carrier-protein] delta2-trans-delta3-cis-isomerase | (2E)-Decenoyl-[acp] <=> cis-3-Decenoyl-[acyl-carrier protein] | cytosol | 5.3.3.14 | sequ:Q426_07275 | -
Fatty-Acid Synthase | (R)-3-Hydroxydecanoyl-[acyl-carrier protein] <=> H2O + H+ + (2E)-Decenoyl-[acp] | cytosol | 2.3.1.85, 2.3.1.86, 4.2.1.58 | sez:Sez_0413 | -
Trans Hex-2-Enoyl-[Acp]-Reductase | NAD + Hexanoyl-ACP <=> (2E)-Hexenoyl-[acp] + NADH + H+ | cytosol | 1.3.1.9, 2.3.1.86 | seq:SZO_15720 | -
Fatty-Acid Synthase | D-3-Hydroxyhexanoyl-[acp] <=> H2O + (2E)-Hexenoyl-[acp] | cytosol | 2.3.1.85, 2.3.1.86, 4.2.1.58 | sez:Sez_0413 | -